Histidine metabolism in Rhodoferax saidenbachensis
Subsystem of KBase model GCF_001955715.1, a genome-scale metabolic model of Rhodoferax saidenbachensis. It holds 16 reactions and 20 genes.
The model file names no subsystems; reactions are grouped by the subsystem or pathway that their identifiers have in BiGG, VMH, KEGG or MetaCyc, so a group may be only a fragment of its pathway.

1. 5-Amino-2-oxopentanoate:2-oxoglutarate aminotransferase, EC 2.6.1.9
   2-Oxoglutarate + L-histidinol-phosphate ⇌ L-Glutamate + imidazole acetol-phosphate  (cytosol)
   Genes: RS694_RS16205

2. N-Formyl-L-glutamate amidohydrolase, EC 3.5.1.68
   H2O + N-Formyl-L-glutamate ⇌ L-Glutamate + Formate  (cytosol)
   Genes: RS694_RS05795

3. 1-(5-phospho-D-ribosyl)-ATP:diphosphate phospho-alpha-D-ribosyl-transferase, EC 2.4.2.17
   ATP + PRPP → PPi + H+ + Phosphoribosyl-ATP  (cytosol)
   Genes: RS694_RS16235 or RS694_RS11300

4. Phosphoribosyl-ATP pyrophosphohydrolase, EC 3.6.1.31
   H2O + Phosphoribosyl-ATP → PPi + 2 H+ + Phosphoribosyl-AMP  (cytosol)
   Genes: RS694_RS16175 and RS694_RS16180

5. 1-(5-phospho-D-ribosyl)-AMP 1,6-hydrolase, EC 3.5.4.19
   H2O + Phosphoribosyl-AMP ⇌ phosphoribosylformiminoaicar-phosphate  (cytosol)
   Genes: RS694_RS16180 and RS694_RS16175

6. N-(5'-Phospho-D-ribosylformimino)-5-amino-1- (5''-phospho-D-ribosyl)-4-imidazolecarboxamide ketol-isomerase, EC 5.3.1.16
   H+ + phosphoribosylformiminoaicar-phosphate ⇌ phosphoribulosylformimino-AICAR-phosphate  (cytosol)
   Genes: RS694_RS16190

7. Imidazole-glycerol-3-phosphate synthase, EC 2.4.2.-, 4.1.3.-, 4.3.2.10
   L-Glutamine + phosphoribulosylformimino-AICAR-phosphate → L-Glutamate + 2 H+ + D-erythro-imidazol-glycerol-phosphate + AICAR  (cytosol)
   Genes: RS694_RS16195 and RS694_RS16185

8. D-erythro-1-(Imidazol-4-yl)glycerol 3-phosphate hydro-lyase, EC 4.2.1.19
   D-erythro-imidazol-glycerol-phosphate → H2O + imidazole acetol-phosphate  (cytosol)
   Genes: RS694_RS16200

9. L-Histidinol-phosphate phosphohydrolase, EC 3.1.3.15
   H2O + L-histidinol-phosphate → Phosphate + L-Histidinol  (cytosol)
   Genes: RS694_RS03215

10. L-Histidinol:NAD+ oxidoreductase, EC 1.1.1.23
   NAD + L-Histidinol ⇌ NADH + H+ + L-Histidinal  (cytosol)
   Genes: RS694_RS16230

11. L-Histidinal:NAD+ oxidoreductase, EC 1.1.1.23
   H2O + NAD + L-Histidinal → NADH + 2 H+ + L-Histidine  (cytosol)
   Genes: RS694_RS16230

12. L-histidine ammonia-lyase (urocanate-forming), EC 4.3.1.3
   L-Histidine → NH3 + Urocanate  (cytosol)
   Genes: RS694_RS05770

13. 4,5-Dihydro-4-oxo-5-imidazolepropanoate hydro-lyase, EC 4.2.1.49
   H+ + 4-Imidazolone-5-propanoate ⇌ H2O + Urocanate  (cytosol)
   Genes: RS694_RS05775

14. 4-imidazolone-5-propanoate amidohydrolase, EC 3.5.2.7
   H2O + H+ + 4-Imidazolone-5-propanoate → N-Formimino-L-glutamate  (cytosol)
   Genes: RS694_RS05785

15. N-Formimino-L-glutamate iminohydrolase, EC 3.5.3.13
   H2O + N-Formimino-L-glutamate ⇌ NH3 + N-Formyl-L-glutamate  (cytosol)
   Genes: RS694_RS05790

16. Imidazole acetaldehyde:NAD+ oxidoreductase, EC 1.2.1.3
   H2O + NAD + Imidazole acetaldehyde → NADH + 2 H+ + 4-Imidazoleacetate  (cytosol)
   Genes: RS694_RS08970 and RS694_RS18955 and RS694_RS00240 and RS694_RS16635